A KEGG organism pathway
Organism: Pseudomonas oryzihabitans PRS08-11306 (Prokaryotes > Bacteria > other Gammaproteobacteria > Pseudomonas) (part 6 of 10)
The steps and any description are KEGG's general ones. This genome's genes are matched to them by orthology.

[Reaction sequence 84 (genes listed for only part of it)]
2) N-Acetyl-L-glutamate <=> N-Acetyl-L-glutamate 5-phosphate. Reaction R02649 (BJP27_14695), as in step 2 of reaction sequence 83.
3) N-Acetyl-L-glutamate 5-phosphate <=> N-Acetyl-L-glutamate 5-semialdehyde. Reaction R03443 (BJP27_14815), as in step 3 of reaction sequence 83.
4) N-Acetyl-L-glutamate 5-semialdehyde <=> N-Acetylornithine. Reaction R02283. No gene is listed for this step.
5) N-Acetylornithine <=> L-Ornithine. N-Acetylornithine + H2O <=> Acetate + L-Ornithine (R00669, EC 3.5.1.16). Catalysed by acetylornithine deacetylase: BJP27_01490, BJP27_01760, BJP27_12195. Alternatively: N-Acetylornithine + L-Glutamate <=> L-Ornithine + N-Acetyl-L-glutamate (R02282, EC 2.3.1.35). Catalysed by glutamate N-acetyltransferase / amino-acid N-acetyltransferase: BJP27_18200.

[Reaction sequence 85 (genes listed for only part of it)]
1) Acetyl-CoA + Oxaloacetate <=> Citrate. Reaction R00351 (BJP27_05910, BJP27_21755, BJP27_07175), as in step 1 of reaction sequence 2.
2) Citrate <=> cis-Aconitate. Reaction R01325 (BJP27_03035, BJP27_00670), as in step 2 of reaction sequence 2.
3) cis-Aconitate <=> Isocitrate. Reaction R01900 (BJP27_03035, BJP27_00670), as in step 2 of reaction sequence 2.
4) Isocitrate <=> Glyoxylate. Isocitrate <=> Succinate + Glyoxylate (R00479, EC 4.1.3.1). Catalysed by isocitrate/methylisocitrate lyase: BJP27_07160.
5) Acetyl-CoA + Glyoxylate <=> (S)-Malate. (S)-Malate + CoA <=> Acetyl-CoA + H2O + Glyoxylate (R00472, EC 2.3.3.9). Catalysed by malate synthase: BJP27_15215.
6) (S)-Malate <=> Oxaloacetate. Reaction R00342. No gene is listed for this step.

[Reaction sequence 86 (genes listed for only part of it)]
1) D-Glucose 1-phosphate <=> ADP-glucose. Reaction R00948. No gene is listed for this step.
2) ADP-glucose <=> Amylose. ADP-glucose + Amylose <=> ADP + Amylose (R02421, EC 2.4.1.21). Catalysed by starch synthase: BJP27_01390.
3) Amylose <=> Starch (R02110, EC 2.4.1.18). Catalysed by 1,4-alpha-glucan branching enzyme: BJP27_01340.
4) Starch <=> Maltodextrin. Starch + n H2O <=> (n+1) Maltodextrin (R11261, EC 3.2.1.68). Catalysed by isoamylase: BJP27_01365, BJP27_08670.
5) Maltodextrin <=> 1-alpha-D-[(1->4)-alpha-D-Glucosyl](n-1)-alpha-D-glucopyranoside (R01824, EC 5.4.99.15). Catalysed by (1->4)-alpha-D-glucan 1-alpha-D-glucosylmutase: BJP27_01375.
6) 1-alpha-D-[(1->4)-alpha-D-Glucosyl](n-1)-alpha-D-glucopyranoside <=> alpha,alpha-Trehalose. 1-alpha-D-[(1->4)-alpha-D-Glucosyl](n-1)-alpha-D-glucopyranoside + H2O <=> alpha,alpha-Trehalose + Maltodextrin (R11256, EC 3.2.1.141). Catalysed by maltooligosyltrehalose trehalohydrolase: BJP27_01385.

[Reaction sequence 87 (genes listed for only part of it)]
1) L-Glutamate <=> 4-Aminobutanoate. Reaction R00261. No gene is listed for this step.
2) 4-Aminobutanoate <=> Succinate semialdehyde. 4-Aminobutanoate + 2-Oxoglutarate <=> Succinate semialdehyde + L-Glutamate (R01648, EC 2.6.1.19). Catalysed by 4-aminobutyrate aminotransferase / (S)-3-amino-2-methylpropionate transaminase / 5-aminovalerate transaminase: BJP27_01860; 5-aminovalerate/4-aminobutyrate aminotransferase: BJP27_09915. Alternatively: 4-Aminobutanoate + Pyruvate <=> Succinate semialdehyde + L-Alanine (R10178, EC 2.6.1.96). Catalysed by 4-aminobutyrate---pyruvate transaminase: BJP27_05640.
3) Succinate semialdehyde <=> Succinate. Succinate semialdehyde + NAD+ + H2O <=> Succinate + NADH + H+ (R00713, EC 1.2.1.16). Catalysed by succinate-semialdehyde dehydrogenase / glutarate-semialdehyde dehydrogenase: gabD, BJP27_05670, BJP27_09920. Alternatively: Succinate semialdehyde + NADP+ + H2O <=> Succinate + NADPH + H+ (R00714, EC 1.2.1.16, 1.2.1.79). Catalysed by succinate-semialdehyde dehydrogenase / glutarate-semialdehyde dehydrogenase: gabD, BJP27_05670, BJP27_09920.

[Reaction sequence 88 (genes listed for only part of it)]
1) Sedoheptulose 7-phosphate <=> D-glycero-beta-D-manno-Heptose 7-phosphate (R05645, EC 5.3.1.28). Catalysed by D-sedoheptulose 7-phosphate isomerase: BJP27_08940.
2) D-glycero-beta-D-manno-Heptose 7-phosphate <=> D-glycero-beta-D-manno-Heptose 1,7-bisphosphate. ATP + D-glycero-beta-D-manno-Heptose 7-phosphate <=> ADP + D-glycero-beta-D-manno-Heptose 1,7-bisphosphate (R05646, EC 2.7.1.167). Catalysed by D-beta-D-heptose 7-phosphate kinase / D-beta-D-heptose 1-phosphate adenosyltransferase: BJP27_19015.
3) D-glycero-beta-D-manno-Heptose 1,7-bisphosphate <=> D-glycero-beta-D-manno-Heptose 1-phosphate. D-glycero-beta-D-manno-Heptose 1,7-bisphosphate + H2O <=> D-glycero-beta-D-manno-Heptose 1-phosphate + Orthophosphate (R05647, EC 3.1.3.82). Catalysed by D-glycero-D-manno-heptose 1,7-bisphosphate phosphatase: BJP27_14205.
4) D-glycero-beta-D-manno-Heptose 1-phosphate <=> ADP-D-glycero-beta-D-manno-heptose. ATP + D-glycero-beta-D-manno-Heptose 1-phosphate <=> Diphosphate + ADP-D-glycero-beta-D-manno-heptose (R05644, EC 2.7.7.70). Catalysed by D-beta-D-heptose 7-phosphate kinase / D-beta-D-heptose 1-phosphate adenosyltransferase: BJP27_19015.
5) ADP-D-glycero-beta-D-manno-heptose <=> ADP-L-glycero-beta-D-manno-heptose. Reaction R05176. No gene is listed for this step.

[Reaction sequence 89 (genes listed for only part of it)]
1) L-Valine <=> 3-Methyl-2-oxobutanoic acid. Reaction R01214 (BJP27_10280), as in step 5 of reaction sequence 6.
2) 3-Methyl-2-oxobutanoic acid <=> 2-Dehydropantoate. 5,10-Methylenetetrahydrofolate + 3-Methyl-2-oxobutanoic acid + H2O <=> Tetrahydrofolate + 2-Dehydropantoate (R01226, EC 2.1.2.11). Catalysed by 3-methyl-2-oxobutanoate hydroxymethyltransferase: BJP27_16315.
3) 2-Dehydropantoate <=> (R)-Pantoate. (R)-Pantoate + NADP+ <=> 2-Dehydropantoate + NADPH + H+ (R02472, EC 1.1.1.169). Catalysed by 2-dehydropantoate 2-reductase: BJP27_05200, BJP27_18795.
4) New starting compound: L-Aspartate <=> beta-Alanine. Reaction R00489. No gene is listed for this step.
5) (R)-Pantoate + beta-Alanine <=> Pantothenate. ATP + (R)-Pantoate + beta-Alanine <=> AMP + Diphosphate + Pantothenate (R02473, EC 6.3.2.1). Catalysed by pantoate--beta-alanine ligase: BJP27_16310.

[Reaction sequence 90 (genes listed for only part of it)]
1) Uracil <=> (Z)-3-Ureidoacrylate peracid. Uracil + Reduced FMN + Oxygen <=> (Z)-3-Ureidoacrylate peracid + FMN (R09936, EC 1.14.99.46). Catalysed by pyrimidine oxygenase: BJP27_10350; flavin reductase: BJP27_10330.
2) (Z)-3-Ureidoacrylate peracid <=> (Z)-3-Peroxyaminoacrylate. (Z)-3-Ureidoacrylate peracid + H2O <=> (Z)-3-Peroxyaminoacrylate + Carbamate (R09947, EC 3.5.1.110). Catalysed by ureidoacrylate peracid hydrolase: BJP27_10345.
3) (Z)-3-Peroxyaminoacrylate <=> Aminoacrylate (R09982). Catalysed by aminoacrylate peracid reductase: BJP27_10340.
4) Aminoacrylate <=> 3-Oxopropanoate. Aminoacrylate + H2O <=> 3-Oxopropanoate + Ammonia (R09983, EC 3.5.1.-). Catalysed by aminoacrylate hydrolase: BJP27_10335.
5) 3-Oxopropanoate <=> 3-Hydroxypropanoate. Reaction R09289. No gene is listed for this step.

[Reaction sequence 91]
1) Chorismate <=> Prephenate. Reaction R01715 (BJP27_15060, BJP27_06830), as in step 1 of reaction sequence 56.
2) Prephenate <=> 3-(4-Hydroxyphenyl)pyruvate. Prephenate + NAD+ <=> 3-(4-Hydroxyphenyl)pyruvate + CO2 + NADH + H+ (R01728, EC 1.3.1.12). Catalysed by cyclohexadieny/prephenate dehydrogenase: BJP27_06490.
3) 3-(4-Hydroxyphenyl)pyruvate <=> L-Tyrosine. L-Tyrosine + 2-Oxoglutarate <=> 3-(4-Hydroxyphenyl)pyruvate + L-Glutamate (R00734, EC 2.6.1.1, 2.6.1.57, 2.6.1.9). Catalysed by aspartate aminotransferase: BJP27_20200; histidinol-phosphate aminotransferase: BJP27_06495, BJP27_20815; aromatic-amino-acid transaminase: BJP27_06515.

[Reaction sequence 92 (genes listed for only part of it)]
1) D-Ribulose 5-phosphate <=> D-Arabinose 5-phosphate. D-Arabinose 5-phosphate <=> D-Ribulose 5-phosphate (R01530, EC 5.3.1.13). Catalysed by arabinose-5-phosphate isomerase: BJP27_20765.
2) D-Arabinose 5-phosphate <=> 3-Deoxy-D-manno-octulosonate 8-phosphate. 3-Deoxy-D-manno-octulosonate 8-phosphate + Orthophosphate <=> Phosphoenolpyruvate + D-Arabinose 5-phosphate + H2O (R03254, EC 2.5.1.55). Catalysed by 2-dehydro-3-deoxyphosphooctonate aldolase (KDO 8-P synthase): BJP27_20960.
3) 3-Deoxy-D-manno-octulosonate 8-phosphate <=> 3-Deoxy-D-manno-octulosonate. Reaction R03350. No gene is listed for this step.
4) 3-Deoxy-D-manno-octulosonate <=> CMP-3-deoxy-D-manno-octulosonate. CTP + 3-Deoxy-D-manno-octulosonate <=> Diphosphate + CMP-3-deoxy-D-manno-octulosonate (R03351, EC 2.7.7.38). Catalysed by 3-deoxy-manno-octulosonate cytidylyltransferase (CMP-KDO synthetase): BJP27_08170.

[Reaction sequence 93 (genes listed for only part of it)]
1) Tetrahydrofolate <=> 5,10-Methylenetetrahydrofolate. Reaction R00945 (glyA), as in step 4 of reaction sequence 25.
2) 5,10-Methylenetetrahydrofolate <=> 5,10-Methenyltetrahydrofolate. 5,10-Methylenetetrahydrofolate + NADP+ <=> 5,10-Methenyltetrahydrofolate + NADPH (R01220, EC 1.5.1.5). Catalysed by methylenetetrahydrofolate dehydrogenase (NADP+) / methenyltetrahydrofolate cyclohydrolase: BJP27_00170.
3) 5,10-Methenyltetrahydrofolate <=> 10-Formyltetrahydrofolate. 5,10-Methenyltetrahydrofolate + H2O <=> 10-Formyltetrahydrofolate + H+ (R01655, EC 3.5.4.9). Catalysed by methylenetetrahydrofolate dehydrogenase (NADP+) / methenyltetrahydrofolate cyclohydrolase: BJP27_00170.
4) 10-Formyltetrahydrofolate <=> Tetrahydrofolate. Reaction R00943. No gene is listed for this step.

[Reaction sequence 94 (genes listed for only part of it)]
1) Pyruvate <=> (R)-2-Methylmalate. Reaction R07399. No gene is listed for this step.
2) (R)-2-Methylmalate <=> 2-Methylmaleate. (R)-2-Methylmalate <=> 2-Methylmaleate + H2O (R03896, EC 4.2.1.35). Catalysed by 3-isopropylmalate/(R)-2-methylmalate dehydratase large subunit: BJP27_03685, BJP27_05890; 3-isopropylmalate/(R)-2-methylmalate dehydratase small subunit: BJP27_03680, BJP27_05885.
3) 2-Methylmaleate <=> D-erythro-3-Methylmalate. 2-Methylmaleate + H2O <=> D-erythro-3-Methylmalate (R03898, EC 4.2.1.35). Catalysed by 3-isopropylmalate/(R)-2-methylmalate dehydratase large subunit: BJP27_03685, BJP27_05890; 3-isopropylmalate/(R)-2-methylmalate dehydratase small subunit: BJP27_03680, BJP27_05885.
4) D-erythro-3-Methylmalate <=> 2-Oxobutanoate. 2-Oxobutanoate + CO2 + NADH + H+ <=> D-erythro-3-Methylmalate + NAD+ (R00994, EC 1.1.1.85). Catalysed by 3-isopropylmalate dehydrogenase: BJP27_03670.

[Reaction sequence 95 (genes listed for only part of it)]
1) Acetyl-CoA <=> Malonyl-CoA. ATP + Acetyl-CoA + HCO3- <=> ADP + Orthophosphate + Malonyl-CoA (R00742, EC 6.4.1.2). Catalysed by acetyl-CoA carboxylase, biotin carboxylase subunit: BJP27_07120, BJP27_17320; acetyl-CoA carboxylase carboxyl transferase subunit alpha: BJP27_20945; acetyl-CoA carboxylase carboxyl transferase subunit beta: BJP27_03640; acetyl-CoA carboxylase biotin carboxyl carrier protein: BJP27_07125, BJP27_17325; acetyl-CoA/propionyl-CoA/long-chain acyl-CoA carboxylase, biotin carboxylase, biotin carboxyl carrier protein: BJP27_16210.
2) Malonyl-CoA <=> Malonyl-[acyl-carrier protein]. Malonyl-CoA + Acyl-carrier protein <=> CoA + Malonyl-[acyl-carrier protein] (R01626, EC 2.3.1.39). Catalysed by [acyl-carrier-protein] S-malonyltransferase: BJP27_07495.
3) From the substrate of step 1: Acetyl-CoA <=> Acetyl-[acyl-carrier protein]. Reaction R01624. No gene is listed for this step.
4) Acetyl-[acyl-carrier protein] + Malonyl-[acyl-carrier protein] <=> Acetoacetyl-[acp]. Reaction R04355 (BJP27_06930, BJP27_10940, BJP27_07480, BJP27_10955), as in step 1 of reaction sequence 1.

[Reaction sequence 96 (genes listed for only part of it)]
1) 5-(2-Hydroxyethyl)-4-methylthiazole <=> 4-Methyl-5-(2-phosphooxyethyl)thiazole. Reaction R04448. No gene is listed for this step.
2) New starting compound: 4-Amino-5-hydroxymethyl-2-methylpyrimidine <=> 4-Amino-2-methyl-5-(phosphooxymethyl)pyrimidine. ATP + 4-Amino-5-hydroxymethyl-2-methylpyrimidine <=> ADP + 4-Amino-2-methyl-5-(phosphooxymethyl)pyrimidine (R03471, EC 2.7.1.49). Catalysed by hydroxymethylpyrimidine/phosphomethylpyrimidine kinase: BJP27_20105.
3) 4-Amino-2-methyl-5-(phosphooxymethyl)pyrimidine <=> 4-Amino-5-hydroxymethyl-2-methylpyrimidine diphosphate. Reaction R04509 (BJP27_20105), as in step 7 of reaction sequence 81.
4) 4-Amino-5-hydroxymethyl-2-methylpyrimidine diphosphate + 4-Methyl-5-(2-phosphooxyethyl)thiazole <=> Thiamin monophosphate. 4-Amino-5-hydroxymethyl-2-methylpyrimidine diphosphate + 4-Methyl-5-(2-phosphooxyethyl)thiazole <=> Diphosphate + Thiamin monophosphate (R03223, EC 2.5.1.3). Catalysed by thiamine-phosphate pyrophosphorylase: BJP27_20100.

[Reaction sequence 97 (genes listed for only part of it)]
1) Putrescine <=> N-Acetylputrescine. Reaction R01156. No gene is listed for this step.
2) N-Acetylputrescine <=> N4-Acetylaminobutanal. N-Acetylputrescine + H2O + Oxygen <=> N4-Acetylaminobutanal + Ammonia + Hydrogen peroxide (R04025, EC 1.4.3.4). Catalysed by monoamine oxidase: BJP27_17855.
3) N4-Acetylaminobutanal <=> 4-Acetamidobutanoate. N4-Acetylaminobutanal + NAD+ + H2O <=> 4-Acetamidobutanoate + NADH + H+ (R05050, EC 1.2.1.3). Catalysed by aldehyde dehydrogenase (NAD+): BJP27_01725, BJP27_04150, BJP27_11370.
4) 4-Acetamidobutanoate <=> 4-Aminobutanoate. Reaction R01987. No gene is listed for this step.

[Reaction sequence 98]
1) Starch <=> D-Glucose 1-phosphate. Starch + Orthophosphate <=> Amylose + D-Glucose 1-phosphate (R02111, EC 2.4.1.1). Catalysed by glycogen phosphorylase: BJP27_08675; 4-alpha-glucanotransferase: BJP27_01380.
2) D-Glucose 1-phosphate <=> D-Glucose 6-phosphate (R08639, EC 5.4.2.2). Catalysed by phosphoglucomutase: BJP27_19985; phosphomannomutase / phosphoglucomutase: BJP27_14690.

[Reaction sequence 99 (genes listed for only part of it)]
1) Sedoheptulose 7-phosphate <=> D-glycero-alpha-D-manno-Heptose 7-phosphate (R09769, EC 5.3.1.28). Catalysed by D-sedoheptulose 7-phosphate isomerase: BJP27_08940.
2) D-glycero-alpha-D-manno-Heptose 7-phosphate <=> D-glycero-alpha-D-manno-Heptose 1,7-bisphosphate. Reaction R09770. No gene is listed for this step.
3) D-glycero-alpha-D-manno-Heptose 1,7-bisphosphate <=> D-glycero-alpha-D-manno-Heptose 1-phosphate. D-glycero-alpha-D-manno-Heptose 1,7-bisphosphate + H2O <=> D-glycero-alpha-D-manno-Heptose 1-phosphate + Orthophosphate (R09771, EC 3.1.3.83). Catalysed by D-glycero-D-manno-heptose 1,7-bisphosphate phosphatase: BJP27_14205.
4) D-glycero-alpha-D-manno-Heptose 1-phosphate <=> GDP-D-glycero-alpha-D-manno-heptose. Reaction R09772. No gene is listed for this step.

[Reaction sequence 100 (genes listed for only part of it)]
1) Lycopene <=> delta-Carotene. Reaction R06963. No gene is listed for this step.
2) delta-Carotene <=> alpha-Carotene (R06962, EC 5.5.1.19). Catalysed by lycopene beta-cyclase: BJP27_23000.
3) alpha-Carotene <=> Zeinoxanthin. alpha-Carotene + 2 Reduced ferredoxin + H+ + Oxygen <=> Zeinoxanthin + 2 Oxidized ferredoxin + H2O (R07530, EC 1.14.15.24). Catalysed by beta-carotene 3-hydroxylase: BJP27_22980.
4) Zeinoxanthin <=> Lutein. Reaction R07531. No gene is listed for this step.

[Further reactions]
* 3-Hydroxypropionyl-CoA <=> Propenoyl-CoA. 3-Hydroxypropionyl-CoA <=> Propenoyl-CoA + H2O (R03045, EC 4.2.1.17). Catalysed by enoyl-CoA hydratase: BJP27_00240; 3-hydroxyacyl-CoA dehydrogenase / enoyl-CoA hydratase / 3-hydroxybutyryl-CoA epimerase / enoyl-CoA isomerase: BJP27_08295.
* Propenoyl-CoA <=> Propanoyl-CoA. Propanoyl-CoA + NADP+ <=> Propenoyl-CoA + NADPH + H+ (R00919, EC 1.3.1.-). Catalysed by acrylyl-CoA reductase (NADPH): BJP27_02555, BJP27_11735.
* Propanoyl-CoA <=> (S)-Methylmalonyl-CoA. ATP + Propanoyl-CoA + HCO3- <=> ADP + Orthophosphate + (S)-Methylmalonyl-CoA (R01859, EC 6.4.1.3). Catalysed by acetyl-CoA/propionyl-CoA/long-chain acyl-CoA carboxylase, biotin carboxylase, biotin carboxyl carrier protein: BJP27_16210.
* 3-Oxo-OPC8-CoA <=> OPC6-CoA. OPC6-CoA + Acetyl-CoA <=> CoA + 3-Oxo-OPC8-CoA (R07891, EC 2.3.1.16). Catalysed by acetyl-CoA acyltransferase: fadA.
* 3-Oxo-OPC6-CoA <=> OPC4-CoA. OPC4-CoA + Acetyl-CoA <=> CoA + 3-Oxo-OPC6-CoA (R07895, EC 2.3.1.16). Catalysed by acetyl-CoA acyltransferase: fadA.
* 3-Oxo-OPC4-CoA <=> (+)-7-Isojasmonic acid CoA. (+)-7-Isojasmonic acid CoA + Acetyl-CoA <=> CoA + 3-Oxo-OPC4-CoA (R07899, EC 2.3.1.16). Catalysed by acetyl-CoA acyltransferase: fadA.
* (R)-3-Hydroxybutanoyl-CoA <=> Crotonoyl-CoA. (R)-3-Hydroxybutanoyl-CoA <=> Crotonoyl-CoA + H2O (R03027, EC 4.2.1.55). Catalysed by 3-hydroxybutyryl-CoA dehydratase: BJP27_23655.
* 2-Oxoglutarate <=> L-Glutamate. L-Glutamate + NADP+ + H2O <=> 2-Oxoglutarate + Ammonia + NADPH + H+ (R00248, EC 1.4.1.13). Catalysed by glutamate synthase (NADPH) large chain: BJP27_17550; glutamate synthase (NADPH) small chain: BJP27_17555.
* D-Erythrose 4-phosphate + Glycerone phosphate <=> Sedoheptulose 1,7-bisphosphate. Sedoheptulose 1,7-bisphosphate <=> Glycerone phosphate + D-Erythrose 4-phosphate (R01829, EC 4.1.2.13). Catalysed by fructose-bisphosphate aldolase, class II: BJP27_12300.
* trans-Anhydromevalonate 5-phosphate <=> Isopentenyl phosphate. trans-Anhydromevalonate 5-phosphate <=> Isopentenyl phosphate + CO2 (R12895, EC 4.1.1.126). Catalysed by flavin prenyltransferase: BJP27_11665.
* Phosphoenolpyruvate <=> Pyruvate. ATP + Pyruvate <=> ADP + Phosphoenolpyruvate (R00200, EC 2.7.1.40). Catalysed by pyruvate kinase: BJP27_08790.
* Chorismate <=> Isochorismate (R01717, EC 5.4.4.2). Catalysed by isochorismate synthase: BJP27_05245.
* 1,4-Dihydroxy-2-naphthoyl-CoA <=> 1,4-Dihydroxy-2-naphthoate. 1,4-Dihydroxy-2-naphthoyl-CoA + H2O <=> 1,4-Dihydroxy-2-naphthoate + CoA (R07262, EC 3.1.2.28). Catalysed by 1,4-dihydroxy-2-naphthoyl-CoA hydrolase: BJP27_06905.
* Hydroxypyruvate <=> D-Glycerate. D-Glycerate + NAD+ <=> Hydroxypyruvate + NADH + H+ (R01388, EC 1.1.1.29, 1.1.1.81). Catalysed by glycerate dehydrogenase: BJP27_17925; glyoxylate/hydroxypyruvate/2-ketogluconate reductase: BJP27_18275; glyoxylate/hydroxypyruvate reductase: BJP27_01765, BJP27_20020.
* D-Glycerate <=> 2-Phospho-D-glycerate. D-Glycerate + ATP <=> 2-Phospho-D-glycerate + ADP (R08572, EC 2.7.1.165). Catalysed by glycerate 2-kinase: BJP27_01465.
* 2-Phosphoglycolate <=> Glycolate. 2-Phosphoglycolate + H2O <=> Glycolate + Orthophosphate (R01334, EC 3.1.3.18). Catalysed by phosphoglycolate phosphatase: BJP27_07525, BJP27_14020, BJP27_15025, BJP27_16200, BJP27_21160, BJP27_21300.
* Glycolate + Oxygen <=> Glyoxylate + Hydrogen peroxide (R00475, EC 1.1.3.15). Catalysed by glycolate dehydrogenase FAD-linked subunit: BJP27_15195; glycolate dehydrogenase FAD-binding subunit: BJP27_15200; glycolate dehydrogenase iron-sulfur subunit: BJP27_15205.
* Glyoxylate + L-Glutamate <=> 2-Oxoglutarate + Glycine. Glycine + 2-Oxoglutarate <=> Glyoxylate + L-Glutamate (R00372, EC 2.6.1.-). Catalysed by 2-aminoadipate transaminase: BJP27_02770.
* Glyoxylate <=> Glycine. L-Alanine + Glyoxylate <=> Pyruvate + Glycine (R00369, EC 2.6.1.-). Catalysed by 2-aminoadipate transaminase: BJP27_02770.
* Hydroxypyruvate <=> D-Glycerate. D-Glycerate + NADP+ <=> Hydroxypyruvate + NADPH + H+ (R01392, EC 1.1.1.79, 1.1.1.81). Catalysed by glyoxylate/hydroxypyruvate/2-ketogluconate reductase: BJP27_18275; glyoxylate/hydroxypyruvate reductase: BJP27_01765, BJP27_20020.
* Uridine <=> alpha-D-Ribose 1-phosphate. Uridine + Orthophosphate <=> Uracil + alpha-D-Ribose 1-phosphate (R01876, EC 2.4.2.2). Catalysed by purine/pyrimidine-nucleoside phosphorylase: BJP27_00705.
* D-Ribulose 1-phosphate <=> Glycerone phosphate. D-Ribulose 1-phosphate <=> Glycerone phosphate + Glycolaldehyde (R12696, EC 4.1.2.17). Catalysed by L-fuculose-phosphate aldolase: BJP27_04130.
* Demethylmenaquinol <=> Menaquinol. Demethylmenaquinol + S-Adenosyl-L-methionine <=> Menaquinol + S-Adenosyl-L-homocysteine (R09736, EC 2.1.1.163). Catalysed by demethylmenaquinone methyltransferase / 2-methoxy-6-polyprenyl-1,4-benzoquinol methylase: BJP27_17445.
* D-Xylulose <=> D-Xylulose 5-phosphate. ATP + D-Xylulose <=> ADP + D-Xylulose 5-phosphate (R01639, EC 2.7.1.17). Catalysed by xylulokinase: BJP27_04125, BJP27_21630.
* p-Tolualdehyde <=> Toluate. p-Tolualdehyde + NADP+ + H2O <=> Toluate + NADPH + H+ (R05289, EC 1.2.1.28). Catalysed by benzaldehyde dehydrogenase (NAD): BJP27_22700.
* 2-Methylbenzaldehyde <=> o-Toluate. 2-Methylbenzaldehyde + NADP+ + H2O <=> o-Toluate + NADPH + H+ (R05663, EC 1.2.1.28). Catalysed by benzaldehyde dehydrogenase (NAD): BJP27_22700.
* 3-Methylbenzaldehyde <=> m-Methylbenzoate. 3-Methylbenzaldehyde + NADP+ + H2O <=> m-Methylbenzoate + NADPH + H+ (R05664, EC 1.2.1.28). Catalysed by benzaldehyde dehydrogenase (NAD): BJP27_22700.
* 5-Carboxy-2-pentenoyl-CoA <=> (3S)-3-Hydroxyadipyl-CoA. 5-Carboxy-2-pentenoyl-CoA + H2O <=> (3S)-3-Hydroxyadipyl-CoA (R06942, EC 4.2.1.17). Catalysed by enoyl-CoA hydratase: BJP27_00240; 3-hydroxyacyl-CoA dehydrogenase / enoyl-CoA hydratase / 3-hydroxybutyryl-CoA epimerase / enoyl-CoA isomerase: BJP27_08295.
* (3S)-3-Hydroxyadipyl-CoA <=> 3-Oxoadipyl-CoA. (3S)-3-Hydroxyadipyl-CoA + NAD+ <=> 3-Oxoadipyl-CoA + NADH + H+ (R06941, EC 1.1.1.157, 1.1.1.35). Catalysed by 3-hydroxybutyryl-CoA dehydrogenase: BJP27_22870; 3-hydroxyacyl-CoA dehydrogenase / enoyl-CoA hydratase / 3-hydroxybutyryl-CoA epimerase / enoyl-CoA isomerase: BJP27_08295.
* 3-Oxoadipyl-CoA <=> Succinyl-CoA. Succinyl-CoA + Acetyl-CoA <=> CoA + 3-Oxoadipyl-CoA (R00829, EC 2.3.1.16). Catalysed by acetyl-CoA acyltransferase: fadA.
* Coproporphyrin III <=> Fe-coproporphyrin III. Fe-coproporphyrin III + 2 H+ <=> Coproporphyrin III + Fe2+ (R11329, EC 4.99.1.9). Catalysed by protoporphyrin/coproporphyrin ferrochelatase: BJP27_17235.
* L-Galactose <=> L-Galactono-1,4-lactone. L-Galactose + NAD+ <=> L-Galactono-1,4-lactone + NADH + H+ (R07675, EC 1.1.1.122). Catalysed by D-threo-aldose 1-dehydrogenase: BJP27_19630.
* Oxaloacetate <=> L-Aspartate. L-Aspartate + 2-Oxoglutarate <=> Oxaloacetate + L-Glutamate (R00355, EC 2.6.1.1). Catalysed by aspartate aminotransferase: BJP27_20200.
* Pyruvate <=> L-Alanine. L-Alanine + 2-Oxoglutarate <=> Pyruvate + L-Glutamate (R00258, EC 2.6.1.2). Catalysed by alanine-synthesizing transaminase: BJP27_00395.
* Anthraniloyl-CoA <=> 2-Methylquinolin-4-ol. Anthraniloyl-CoA + 2 Malonyl-CoA <=> 2-Methylquinolin-4-ol + 3 CO2 + 3 CoA (R12049, EC 2.3.1.-). Catalysed by acyl carrier protein: BJP27_07485, BJP27_10880, BJP27_10885.
* Indoleglycerol phosphate <=> Indole. Indoleglycerol phosphate <=> Indole + D-Glyceraldehyde 3-phosphate (R02340, EC 4.2.1.20). Catalysed by tryptophan synthase alpha chain: BJP27_14030; tryptophan synthase beta chain: BJP27_14035.
* Acetate <=> Acetyl-CoA. ATP + Acetate + CoA <=> AMP + Diphosphate + Acetyl-CoA (R00235, EC 6.2.1.1). Catalysed by acetyl-CoA synthetase: BJP27_00330, BJP27_16300, BJP27_20415, BJP27_22260.
* L-Gulonate <=> L-Gulono-1,4-lactone. L-Gulono-1,4-lactone + H2O <=> L-Gulonate (R02933, EC 3.1.1.17). Catalysed by gluconolactonase: BJP27_01070, BJP27_13250, BJP27_22660.
* 5,10-Methylenetetrahydrofolate <=> 5-Methyltetrahydrofolate. 5-Methyltetrahydrofolate + NAD+ <=> 5,10-Methylenetetrahydrofolate + NADH + H+ (R07168, EC 1.5.1.54). Catalysed by methylenetetrahydrofolate reductase (NADH): BJP27_17270.
* L-4-Hydroxyphenylglycine + L-Arginine + L-Serine <=> Nocardicin G. 5 ATP + 3 L-4-Hydroxyphenylglycine + L-Arginine + L-Serine + H2O <=> 5 AMP + 5 Diphosphate + Nocardicin G + L-4-Hydroxyphenylglycyl-L-arginine (R10880). Catalysed by MbtH protein: BJP27_05280, BJP27_05425.
* 5-Aminopentanal <=> 5-Aminopentanoate. 5-Aminopentanal + NAD+ + H2O <=> 5-Aminopentanoate + NADH + H+ (R12215, EC 1.2.1.19). Catalysed by aminobutyraldehyde dehydrogenase: BJP27_03820.
* Thiamin monophosphate <=> Thiamine. Thiamin monophosphate + H2O <=> Thiamine + Orthophosphate (R02135, EC 3.1.3.100). Catalysed by ribosome biogenesis GTPase / thiamine phosphate phosphatase: BJP27_11565.
* UDP-N-acetyl-alpha-D-glucosamine <=> UDP-2-acetamido-2,6-dideoxy-beta-L-arabino-hexos-4-ulose. UDP-N-acetyl-alpha-D-glucosamine <=> UDP-2-acetamido-2,6-dideoxy-beta-L-arabino-hexos-4-ulose + H2O (R09697, EC 4.2.1.115). Catalysed by UDP-N-acetylglucosamine 4,6-dehydratase: BJP27_06680.
* 2-trans,6-trans-Farnesal <=> Farnesoic acid. 2-trans,6-trans-Farnesal + NAD+ + H2O <=> Farnesoic acid + NADH + H+ (R08146, EC 1.2.1.3). Catalysed by aldehyde dehydrogenase (NAD+): BJP27_01725, BJP27_04150, BJP27_11370.
* 3-Ureidopropionate <=> beta-Alanine. 3-Ureidopropionate + H2O <=> beta-Alanine + CO2 + Ammonia (R00905, EC 3.5.1.6). Catalysed by beta-ureidopropionase / N-carbamoyl-L-amino-acid hydrolase: BJP27_01925.
* (R)-3-Ureidoisobutyrate <=> (R)-3-Amino-2-methylpropanoate. (R)-3-Ureidoisobutyrate + H2O <=> (R)-3-Amino-2-methylpropanoate + CO2 + Ammonia (R04666, EC 3.5.1.6). Catalysed by beta-ureidopropionase / N-carbamoyl-L-amino-acid hydrolase: BJP27_01925.
* Nicotinate <=> 6-Hydroxynicotinate. Nicotinate + H2O + 2 Ferricytochrome <=> 6-Hydroxynicotinate + 2 Ferrocytochrome + 2 H+ (R09473, EC 1.17.2.1). Catalysed by nicotinate dehydrogenase subunit A: BJP27_21875; nicotinate dehydrogenase subunit B: BJP27_21880.
* L-Threonine <=> 2-Oxobutanoate. L-Threonine <=> 2-Oxobutanoate + Ammonia (R00996, EC 4.3.1.19). Catalysed by threonine dehydratase: BJP27_01715, BJP27_10975, BJP27_11760.
* 7,8-Dihydroneopterin 3'-triphosphate <=> 6-Pyruvoyltetrahydropterin. 7,8-Dihydroneopterin 3'-triphosphate <=> 6-Pyruvoyltetrahydropterin + Triphosphate (R04286, EC 4.2.3.12). Catalysed by 6-pyruvoyltetrahydropterin/6-carboxytetrahydropterin synthase: BJP27_04325.
* Ammonia <=> L-Glutamine. ATP + L-Glutamate + Ammonia <=> ADP + Orthophosphate + L-Glutamine (R00253, EC 6.3.1.2). Catalysed by glutamine synthetase: BJP27_01555, BJP27_09845, BJP27_09855, BJP27_12455.
* Pseudaminic acid <=> CMP-pseudaminic acid. Pseudaminic acid + CTP <=> CMP-pseudaminic acid + Diphosphate (R09843, EC 2.7.7.81). Catalysed by pseudaminic acid cytidylyltransferase: BJP27_06670.
* Very-long-chain acyl-CoA <=> Very-long-chain alpha-carboxyacyl-CoA. ATP + Very-long-chain acyl-CoA + HCO3- <=> ADP + Orthophosphate + Very-long-chain alpha-carboxyacyl-CoA (R13256, EC 6.4.1.-). Catalysed by acetyl-CoA/propionyl-CoA/long-chain acyl-CoA carboxylase, biotin carboxylase, biotin carboxyl carrier protein: BJP27_16210.
* Propanoyl-CoA <=> Propenoyl-CoA. Electron-transferring flavoprotein + Propanoyl-CoA <=> Reduced electron-transferring flavoprotein + Propenoyl-CoA (R04432, EC 1.3.8.1). Catalysed by butyryl-CoA dehydrogenase: BJP27_22265.
* 3-Oxopropanoate <=> Acetyl-CoA. 3-Oxopropanoate + CoA + NAD+ <=> Acetyl-CoA + CO2 + NADH + H+ (R00705, EC 1.2.1.18, 1.2.1.27). Catalysed by malonate-semialdehyde dehydrogenase (acetylating) / methylmalonate-semialdehyde dehydrogenase: BJP27_00325, BJP27_03865, BJP27_06550, BJP27_16910.
* 3-Oxopropanoate <=> Acetyl-CoA. 3-Oxopropanoate + CoA + NADP+ <=> Acetyl-CoA + CO2 + NADPH + H+ (R00706, EC 1.2.1.18). Catalysed by malonate-semialdehyde dehydrogenase (acetylating) / methylmalonate-semialdehyde dehydrogenase: BJP27_00325, BJP27_03865, BJP27_06550, BJP27_16910.
* Reduced FMN <=> FMN. Reduced FMN + NAD+ <=> FMN + NADH + H+ (R05705, EC 1.5.1.36). Catalysed by flavin reductase (NADH): BJP27_02185.
* Acetoacetate <=> (R)-3-Hydroxybutanoate. (R)-3-Hydroxybutanoate + NAD+ <=> Acetoacetate + NADH + H+ (R01361, EC 1.1.1.30). Catalysed by 3-hydroxybutyrate dehydrogenase: BJP27_22855.
* 3-Aminopropanal <=> beta-Alanine. 3-Aminopropanal + NAD+ + H2O <=> beta-Alanine + NADH + H+ (R00904, EC 1.2.1.3). Catalysed by aldehyde dehydrogenase (NAD+): BJP27_01725, BJP27_04150, BJP27_11370.
* 8-Amino-7-(carboxyamino)nonanoate <=> Dethiobiotin. 8-Amino-7-(carboxyamino)nonanoate + ATP <=> Dethiobiotin + ADP + Orthophosphate (R12934, EC 6.3.3.3). Catalysed by dethiobiotin synthetase: BJP27_12990.
* CDP-4-dehydro-6-deoxy-D-glucose <=> CDP-4-dehydro-3,6-dideoxy-D-glucose. CDP-4-dehydro-3,6-dideoxy-D-glucose + NAD+ + H2O <=> CDP-4-dehydro-6-deoxy-D-glucose + NADH + H+ (R03391, EC 1.17.1.1). Catalysed by CDP-4-dehydro-6-deoxyglucose reductase, E3: BJP27_15845.
* CDP-4-dehydro-6-deoxy-D-glucose <=> CDP-4-dehydro-3,6-dideoxy-D-glucose. CDP-4-dehydro-3,6-dideoxy-D-glucose + NADP+ + H2O <=> CDP-4-dehydro-6-deoxy-D-glucose + NADPH + H+ (R03392, EC 1.17.1.1). Catalysed by CDP-4-dehydro-6-deoxyglucose reductase, E3: BJP27_15845.

The pathway described above: Metabolic pathways - Pseudomonas oryzihabitans PRS08-11306
KEGG pathway ppsl01100
